Reactions with no subsystem in an organism or community that the file does not name (part 2 of 5)
Subsystem of ppunew (Devlin-Moyer/macaw), a genome-scale metabolic model of an organism or community that the file does not name. It holds 849 reactions and 726 genes.

reaction | equation | compartment | EC | gene rule | PMID
NADPH:oxidized-glutathione oxidoreductase | 2 Glutathione + NADP+ <-> Oxidized glutathione + NADPH + H+ | cytoplasm | - | COBRAProtein239 [PP3819] | -
(R)-S-Lactoylglutathione methylglyoxal-lyase (isomerizing) | (R)-S-Lactoylglutathione <-> Glutathione + Methylglyoxal | cytoplasm | - | COBRAProtein294 [PP3766] | -
Glutathione:hydrogen-peroxide oxidoreductase | 2 Glutathione + H2O2 -> 2 H2O + Oxidized glutathione | cytoplasm | - | COBRAProtein564 [PP1874] or COBRAProtein562 [PP0777] or COBRAProtein563 [PP1686] | -
Glutathione + H2O >=< Cys-Gly + L-Glutamate | H2O + Glutathione -> L-Glutamate + Cys-Gly | cytoplasm | - | COBRAProtein864 [PP4659] or COBRAProtein863 [PP3535] | -
Acetyl-CoA:L-glutamate N-acetyltransferase | L-Glutamate + Acetyl-CoA -> N-Acetyl-L-glutamate + H+ + CoA | cytoplasm | - | COBRAProtein829 [PP5185] or COBRAProtein248 [PP1346] | -
ATP:N-acetyl-L-glutamate 5-phosphotransferase | N-Acetyl-L-glutamate + ATP -> N-Acetyl-L-glutamate 5-phosphate + ADP | cytoplasm | - | COBRAProtein929 [PP5289] | -
N-Acetyl-L-glutamate-5-semialdehyde:NADP+ 5-oxidoreductase(phosphrylating) | Orthophosphate + N-Acetyl-L-glutamate 5-semialdehyde + NADP+ <-> N-Acetyl-L-glutamate 5-phosphate + NADPH + H+ | cytoplasm | - | COBRAProtein285 [PP3633] or COBRAProtein284 [PP0432] | -
membrane alanyl aminopeptidase | Cys-Gly + H2O -> L-Cysteine + Glycine | cytoplasm | - | COBRAProtein618 [PP2017] | -
L-Threonine acetaldehyde-lyase | L-Threonine <-> Acetaldehyde + Glycine | cytoplasm | - | COBRAProtein244 [PP0321] or COBRAProtein103 [PP0671] or COBRAProtein102 [PP0322] | -
5-Phospho-D-ribosylamine:glycine ligase (ADP-forming) | 5-Phosphoribosylamine + Glycine + ATP <-> ADP + Orthophosphate + H+ + 5'-Phosphoribosylglycinamide | cytoplasm | - | COBRAProtein255 [PP4823] | -
5'-Phosphoribosylglycinamide + 5,10-Methenyltetrahydrofolate +H2O >=< 5'-Phosphoribosyl-N-formylglycinamide + Tetrahydrofolate | H2O + 5,10-Methenyltetrahydrofolate + 5'-Phosphoribosylglycinamide -> Tetrahydrofolate + H+ + 5'-Phosphoribosyl-N-formylglycinamide | cytoplasm | - | COBRAProtein34 [PP1664] | -
5'-Phosphoribosylformylglycinamide:L-glutamine amido-ligase(ADP-forming) | H2O + L-Glutamine + ATP + 5'-Phosphoribosyl-N-formylglycinamide -> L-Glutamate + ADP + Orthophosphate + H+ + 2-(Formamido)-N1-(5'-phosphoribosyl)acetamidine | cytoplasm | - | COBRAProtein508 [PP1037] | -
2-(Formamido)-N1-(5-phosphoribosyl)acetamidine cyclo-ligase(ADP-forming) | ATP + 2-(Formamido)-N1-(5'-phosphoribosyl)acetamidine -> Aminoimidazole ribotide + ADP + Orthophosphate + 2 H+ | cytoplasm | - | COBRAProtein402 [PP1665] | -
1-(5-Phospho-D-ribosyl)-5-amino-4-imidazolecarboxylate carboxy-lyase | H+ + 1-(5-Phospho-D-ribosyl)-5-amino-4-imidazolecarboxylate <-> Aminoimidazole ribotide + CO2 | cytoplasm | - | COBRAProtein257 [PP5335] and COBRAProtein88 [PP5336] | -
4-amino-5-hydroxymethyl-2-methylpyrimidine synthetase | 2 Aminoimidazole ribotide + 2 H2O -> 2 Glycolaldehyde + Oxygen + 2 Orthophosphate + 2 4-Amino-5-hydroxymethyl-2-methylpyrimidine | cytoplasm | - | COBRAProtein457 [PP4922] | -
ATP:4-amino-5-hydroxymethyl-2-methylpyrimidine 5-phosphotransferase | ATP + 4-Amino-5-hydroxymethyl-2-methylpyrimidine -> ADP + 4-Amino-2-methyl-5-phosphomethylpyrimidine + H+ | cytoplasm | - | COBRAProtein478 [PP4782] | -
ATP:4-amino-2-methyl-5-phosphomethylpyrimidine phosphotransferase | 4-Amino-2-methyl-5-phosphomethylpyrimidine + ATP -> ADP + 2-Methyl-4-amino-5-hydroxymethylpyrimidine diphosphate | cytoplasm | - | COBRAProtein478 [PP4782] | -
2-Methyl-4-amino-5-hydroxymethylpyrimidine-diphosphate:4-methyl-5-(2-phosphoethyl)-thiazole2-methyl-4-aminopyridine-5-methenyltransferase | 4-Methyl-5-(2-phosphoethyl)-thiazole + H+ + 2-Methyl-4-amino-5-hydroxymethylpyrimidine diphosphate -> Pyrophosphate + Thiamin monophosphate | cytoplasm | - | COBRAProtein574 [PP4783] or COBRAProtein573 [PP1348] | -
ATP:thiamin-phosphate phosphotransferase | Thiamin monophosphate + ATP <-> ADP + Thiamin diphosphate | cytoplasm | - | COBRAProtein138 [PP0519] | -
phosphoribosylaminoimidazole carboxylase (ATP-dependent) | Aminoimidazole ribotide + H2O + CO2 + ATP -> ADP + Orthophosphate + 2 H+ + 1-(5-Phospho-D-ribosyl)-5-amino-4-imidazolecarboxylate | cytoplasm | - | COBRAProtein257 [PP5335] and COBRAProtein88 [PP5336] | -
1-(5-Phosphoribosyl)-5-amino-4-carboxyimidazole:L-aspartate ligase(ADP-forming) | L-Aspartate + ATP + 1-(5-Phospho-D-ribosyl)-5-amino-4-imidazolecarboxylate <-> 1-(5'-Phosphoribosyl)-5-amino-4-(N-succinocarboxamide)-imidazole + ADP + Orthophosphate + H+ | cytoplasm | - | COBRAProtein68 [PP1240] | -
1-(5'-Phosphoribosyl)-5-amino-4-(N-succinocarboxamide)-imidazoleAMP-lyase | 1-(5'-Phosphoribosyl)-5-amino-4-(N-succinocarboxamide)-imidazole <-> 1-(5'-Phosphoribosyl)-5-amino-4-imidazolecarboxamide + Fumarate | cytoplasm | - | COBRAProtein92 [PP4016] | -
N6-(1,2-Dicarboxyethyl)AMP AMP-lyase | N6-(1,2-Dicarboxyethyl)-AMP <-> Fumarate + AMP | cytoplasm | - | COBRAProtein92 [PP4016] | -
(S)-Malate hydro-lyase | (S)-Malate <-> H2O + Fumarate | cytoplasm | - | COBRAProtein303 [PP1755] or COBRAProtein301 [PP0897] or COBRAProtein302 [PP0944] | -
Succinate:(acceptor) oxidoreductase | FAD + Succinate <-> Fumarate + FADH2 | cytoplasm | - | COBRAProtein112 [PP4190] and COBRAProtein113 [PP4191] and COBRAProtein114 [PP4192] and COBRAProtein115 [PP4193] | -
(S)-Dihydroorotate:fumarate oxidoreductase | (S)-Dihydroorotate + Fumarate -> Orotate + Succinate | cytoplasm | - | COBRAProtein572 [PP2095] | - Closed in the default model.
Succinyl-CoA:3-oxoadipate CoA-transferase | Succinyl-CoA + 3-Oxoadipate <-> 3-Oxoadipyl-CoA + Succinate | cytoplasm | - | (COBRAProtein48 [PP3951] and COBRAProtein49 [PP3952]) or (COBRAProtein46 [PP3122] and COBRAProtein47 [PP3123]) | -
Succinyl-CoA:3-oxo-acid CoA-transferase | Succinyl-CoA + Acetoacetate <-> Acetoacetyl-CoA + Succinate | cytoplasm | - | COBRAProtein47 [PP3123] and COBRAProtein46 [PP3122] | -
Succinate:CoA ligase (ADP-forming) | Succinate + ATP + CoA <-> Succinyl-CoA + ADP + Orthophosphate | cytoplasm | - | COBRAProtein259 [PP4185] and COBRAProtein260 [PP4186] | -
Succinyl-CoA:2,3,4,5-tetrahydropyridine-2-carboxylateN-succinyltransferase | Succinyl-CoA + H2O + 2,3,4,5-Tetrahydrodipicolinate -> N-Succinyl-2-L-amino-6-oxoheptanedioate + CoA | cytoplasm | - | COBRAProtein418 [PP1530] | -
Succinyl-CoA:L-homoserine O-succinyltransferase | Succinyl-CoA + L-Homoserine -> O-Succinyl-L-homoserine + CoA | cytoplasm | - | COBRAProtein251 [PP5097] | -
O-succinylhomoserine lyase (H2S) | O-Succinyl-L-homoserine + Hydrogen sulfide -> Succinate + L-Homocysteine + H+ | cytoplasm | - | COBRAProtein419 [PP2001] | -
S-Adenosyl-L-homocysteine hydrolase | H2O + S-Adenosyl-L-homocysteine <-> Adenosine + L-Homocysteine | cytoplasm | - | - | -
5-Methyltetrahydropteroyltri-L-glutamate:L-homocysteineS-methyltransferase | L-Homocysteine + 5-Methyltetrahydropteroyltri-L-glutamate -> L-Methionine + Tetrahydropteroyltri-L-glutamate | cytoplasm | - | COBRAProtein504 [PP2698] or COBRAProtein505 [PP4637] | -
5-Methyltetrahydrofolate:L-homocysteine S-methyltransferase | 5-Methyltetrahydrofolate + L-Homocysteine -> L-Methionine + Tetrahydrofolate | cytoplasm | - | COBRAProtein831 [PP2375] | -
Adenosine aminohydrolase | H2O + Adenosine + H+ -> NH4+ + Inosine | cytoplasm | - | COBRAProtein416 [PP0591] | -
Inosine ribohydrolase | H2O + Inosine -> Hypoxanthine + D-Ribose | cytoplasm | - | COBRAProtein379 [PP2460] | -
ribokinase | D-Ribose + ATP -> ADP + D-Ribose 5-phosphate + H+ | cytoplasm | - | COBRAProtein200 [PP2458] | -
D-Ribose-5-phosphate ketol-isomerase | D-Ribose 5-phosphate <-> D-Ribulose 5-phosphate | cytoplasm | - | COBRAProtein93 [PP5150] | -
D-Arabinose-5-phosphate ketol-isomerase | D-Arabinose 5-phosphate <-> D-Ribulose 5-phosphate | cytoplasm | - | COBRAProtein296 [PP0957] | -
D-Ribulose-5-phosphate 3-epimerase | D-Ribulose 5-phosphate <-> D-Xylulose 5-phosphate | cytoplasm | - | COBRAProtein317 [PP0415] | -
Sedoheptulose-7-phosphate:D-glyceraldehyde-3-phosphateglycolaldehyde transferase | D-Glyceraldehyde 3-phosphate + D-Fructose 6-phosphate <-> D-Xylulose 5-phosphate + D-Erythrose 4-phosphate | cytoplasm | - | COBRAProtein32 [PP4965] | -
Sedoheptulose-7-phosphate:D-glyceraldehyde-3-phosphateglycolaldehyde transferase | D-Glyceraldehyde 3-phosphate + Sedoheptulose 7-phosphate <-> D-Ribose 5-phosphate + D-Xylulose 5-phosphate | cytoplasm | - | COBRAProtein32 [PP4965] | -
3,4 Dihydroxy-2-butanone-4-phosphate synthase | D-Ribose 5-phosphate -> 3,4-dihydroxy-2-butanone 4-phosphate + Formate + H+ | cytoplasm | - | COBRAProtein531 [PP0516] or COBRAProtein533 [PP3813] or COBRAProtein532 [PP0530] | -
riboflavin synthase | 3,4-dihydroxy-2-butanone 4-phosphate + 4-(1-D-Ribitylamino)-5-amino-2,6-dihydroxypyrimidine -> 2 H2O + Orthophosphate + 6,7-Dimethyl-8-(1-D-ribityl)lumazine | cytoplasm | - | COBRAProtein898 [PP0517] | -
6,7-Dimethyl-8-(1-D-ribityl)lumazine:6,7-dimethyl-8-(1-D-ribityl)lumazine 2,3-butanediyltransferase | 2 6,7-Dimethyl-8-(1-D-ribityl)lumazine -> Riboflavin + 4-(1-D-Ribitylamino)-5-amino-2,6-dihydroxypyrimidine | cytoplasm | - | COBRAProtein626 [PP0515] or COBRAProtein627 [PP2916] | -
ATP:riboflavin 5'-phosphotransferase | Riboflavin + ATP -> FMN + ADP + H+ | cytoplasm | - | COBRAProtein632 [PP0602] | -
ATP:FMN adenylyltransferase | FMN + H+ + ATP -> FAD + Pyrophosphate | cytoplasm | - | COBRAProtein632 [PP0602] | -
Sedoheptulose-7-phosphate:D-glyceraldehyde-3-phosphateglyceronetransferase | D-Glyceraldehyde 3-phosphate + Sedoheptulose 7-phosphate <-> D-Erythrose 4-phosphate + D-Fructose 6-phosphate | cytoplasm | - | COBRAProtein211 [PP2168] | -
D-Mannose-6-phosphate ketol-isomerase | D-Mannose 6-phosphate <-> D-Fructose 6-phosphate | cytoplasm | - | COBRAProtein65 [PP1277] | -
D-Glucose-6-phosphate ketol-isomerase | D-Glucose 6-phosphate <-> D-Fructose 6-phosphate | cytoplasm | - | COBRAProtein192 [PP4701] or COBRAProtein191 [PP1808] | -
L-Glutamine:D-fructose-6-phosphate aminotransferase (hexoseisomerizing) | L-Glutamine + D-Fructose 6-phosphate -> L-Glutamate + D-Glucosamine 6-phosphate | cytoplasm | - | COBRAProtein657 [PP5409] | -
D-Glucosamine 1-phosphate 1,6-phosphomutase | D-Glucosamine 1-phosphate <-> D-Glucosamine 6-phosphate | cytoplasm | - | COBRAProtein63 [PP4716] | -
D-Erythrose 4-phosphate + NAD+ + H2O >=< 4-Phospho-D-erythronate +NADH + H+ | H2O + D-Erythrose 4-phosphate + NAD+ <-> 4-Phospho-D-erythronate + 2 H+ + NADH | cytoplasm | - | COBRAProtein305 [PP4964] | -
4-Phospho-D-erythronate + NAD+ >=<2-Oxo-3-hydroxy-4-phosphobutanoate + NADH | 4-Phospho-D-erythronate + NAD+ <-> 2-Oxo-3-hydroxy-4-phosphobutanoate + H+ + NADH | cytoplasm | - | COBRAProtein188 [PP2117] | -
Phosphoenolpyruvate:D-erythrose-4-phosphateC-(1-carboxyvinyl)transferase (phosphate hydrolysing,2-carboxy-2-oxoethyl-forming) | H2O + D-Erythrose 4-phosphate + Phosphoenolpyruvate -> Orthophosphate + 2-Dehydro-3-deoxy-D-arabino-heptonate 7-phosphate | cytoplasm | - | COBRAProtein730 [PP1866] or COBRAProtein731 [PP2324] or COBRAProtein732 [PP3080] | -
2-Dehydro-3-deoxy-D-arabino-heptonate 7-phosphate phosphate-lyase(cyclyzing) | 2-Dehydro-3-deoxy-D-arabino-heptonate 7-phosphate -> 3-Dehydroquinate + Orthophosphate | cytoplasm | - | COBRAProtein566 [PP5078] | -
3-Dehydroquinate hydro-lyase | 3-Dehydroquinate <-> H2O + 3-Dehydroshikimate | cytoplasm | - | COBRAProtein136 [PP2407] or COBRAProtein137 [PP3003] or COBRAProtein135 [PP0560] | -
3-Dehydroshikimate hydro-lyase | 3-Dehydroshikimate <-> 3,4-Dihydroxybenzoate + H2O | cytoplasm | - | COBRAProtein136 [PP2407] or COBRAProtein137 [PP3003] or COBRAProtein135 [PP0560] | -
Protocatechuate:oxygen 4,5-oxidoreductase (decyclizing) | 3,4-Dihydroxybenzoate + Oxygen + H+ -> 4-Carboxy-2-hydroxymuconate semialdehyde | cytoplasm | - | COBRAProtein361 [PP2518] | -
Protocatechuate:oxygen 3,4-oxidoreductase (decyclizing) | 3,4-Dihydroxybenzoate + Oxygen -> 3-Carboxy-cis,cis-muconate + 2 H+ | cytoplasm | - | COBRAProtein938 [PP4656] and COBRAProtein937 [PP4655] | -
2-Carboxy-2,5-dihydro-5-oxofuran-2-acetate lyase (decyclizing) | 2-Carboxy-2,5-dihydro-5-oxofuran-2-acetate <-> 3-Carboxy-cis,cis-muconate + H+ | cytoplasm | - | COBRAProtein121 [PP1379] | -
Shikimate:NADP+ 5-oxidoreductase | Shikimate + NADP+ <-> NADPH + H+ + 3-Dehydroshikimate | cytoplasm | - | COBRAProtein307 [PP0074] or COBRAProtein308 [PP2406] or COBRAProtein309 [PP3002] or COBRAProtein310 [PP3768] | -
Sedoheptulose 1,7-bisphosphate D-glyceraldehyde-3-phosphate-lyase (R) | Dihydroxyacetone phosphate + 4 H+ + D-Erythrose 4-phosphate -> Sedoheptulose 1,7-bisphosphate | cytoplasm | - | COBRAProtein116 [PP4960] | -
Xanthine:NAD+ oxidoreductase | Hypoxanthine + H2O + NAD+ -> H+ + Xanthine + NADH | cytoplasm | - | COBRAProtein606 [PP4279] and COBRAProtein605 [PP4278] | -
Xanthine:NAD+ oxidoreductase | H2O + Xanthine + NAD+ -> Urate + H+ + NADH | cytoplasm | - | COBRAProtein605 [PP4278] or COBRAProtein606 [PP4279] | -
uricase | 2 H2O + Urate + Oxygen -> CO2 + H2O2 + Allantoin | cytoplasm | - | COBRAProtein520 [PP3099] | -
Allantoin amidohydrolase | H2O + Allantoin -> Allantoate + H+ | cytoplasm | - | COBRAProtein892 [PP4286] | -
Adenosine ribohydrolase | H2O + Adenosine -> D-Ribose + Adenine | cytoplasm | - | COBRAProtein379 [PP2460] | -
O-Succinyl-L-homoserine succinate-lyase (adding cysteine) | H2O + O-Succinyl-L-homoserine -> NH4+ + Succinate + H+ + 2-Oxobutanoate | cytoplasm | - | COBRAProtein636 [PP0659] | -
1-Aminocyclopropane-1-carboxylate endolyase (deaminating) | H2O + 1-Aminocyclopropane-1-carboxylate <-> NH4+ + 2-Oxobutanoate | cytoplasm | - | COBRAProtein261 [PP2009] | -
L-Cystathionine Lysteine-lyase (deaminating) (R) | L-Cysteine + NH4+ + 2-Oxobutanoate -> L-Cystathionine + H2O | cytoplasm | - | COBRAProtein568 [PP4594] | -
2-aceto-2-hydroxybutanoate synthesis | Pyruvate + H+ + 2-Oxobutanoate -> (S)-2-Aceto-2-hydroxybutanoate + CO2 | cytoplasm | - | COBRAProtein765 [PP4679] and (COBRAProtein766 [PP4680] or COBRAProtein762 [PP1157] or COBRAProtein764 [PP3365] or COBRAProtein763 [PP1394]) | -
ketol-acid reductoisomerase (2-Aceto-2-hydroxybutanoate) | (S)-2-Aceto-2-hydroxybutanoate + NADPH + H+ -> (R)-2,3-Dihydroxy-3-methylpentanoate + NADP+ | cytoplasm | - | COBRAProtein81 [PP4678] | -
Dihydroxy-acid dehydratase (2,3-dihydroxy-3-methylpentanoate) | (R)-2,3-Dihydroxy-3-methylpentanoate -> H2O + (S)-3-Methyl-2-oxopentanoate | cytoplasm | - | COBRAProtein395 [PP5128] | -
L-Isoleucine:NAD+ oxidoreductase(deaminating) | H2O + L-Isoleucine + NAD+ <-> NH4+ + (S)-3-Methyl-2-oxopentanoate + H+ + NADH | cytoplasm | - | COBRAProtein194 [PP4617] | -
3-Methyl-2-oxopentanoate:NAD+ oxidoreductase(CoA-mehtylpropanoylating) | (S)-3-Methyl-2-oxopentanoate + CoA + NAD+ -> CO2 + 2-Methylbutanoyl-CoA + NADH | cytoplasm | - | COBRAProtein550 [PP4404] and COBRAProtein548 [PP4401] and COBRAProtein549 [PP4402] and COBRAProtein714 [PP4403] | -
2-Methylbutanoyl-CoA:(acceptor) 2,3-oxidoreductase | FAD + 2-Methylbutanoyl-CoA <-> 2-Methylbut-2-enoyl-CoA + FADH2 | cytoplasm | - | COBRAProtein206 [PP2216] or COBRAProtein106 [PP2437] or COBRAProtein107 [PP4948] or COBRAProtein207 [PP3725] or COBRAProtein208 [PP4064] | -
(2S,3S)-3-Hydroxy-2-methylbutanoyl-CoA hydro-liase | (2S,3S)-3-Hydroxy-2-methylbutanoyl-CoA <-> H2O + 2-Methylbut-2-enoyl-CoA | cytoplasm | - | COBRAProtein4 [PP2136] or COBRAProtein6 [PP4066] or COBRAProtein2 [PP1412] or COBRAProtein3 [PP1845] or COBRAProtein5 [PP4030] | -
O-Succinyl-L-homoserine succinate-lyase (adding cysteine) | L-Cysteine + O-Succinyl-L-homoserine -> L-Cystathionine + Succinate + H+ | cytoplasm | - | COBRAProtein636 [PP0659] | -
(S)-3-Hydroxybutanoyl-CoA:NAD+ oxidoreductase | (S)-3-Hydroxybutanoyl-CoA + NAD+ <-> Acetoacetyl-CoA + H+ + NADH | cytoplasm | - | COBRAProtein4 [PP2136] or COBRAProtein8 [PP2047] or COBRAProtein7 [PP0302] or COBRAProtein9 [PP2214] | -
Acetyl-CoA:acetyl-CoA C-acetyltransferase | 2 Acetyl-CoA <-> Acetoacetyl-CoA + CoA | cytoplasm | - | COBRAProtein265 [PP2051] or COBRAProtein266 [PP2215] or COBRAProtein267 [PP3754] or COBRAProtein268 [PP4636] or COBRAProtein264 [PP0582] or COBRAProtein24 [PP2137] or COBRAProtein25 [PP3280] | -
Succinyl-CoA:acetyl-CoA C-acyltransferase (R) | 3-Oxoadipyl-CoA + CoA -> Succinyl-CoA + Acetyl-CoA | cytoplasm | - | COBRAProtein24 [PP2137] or COBRAProtein25 [PP3280] or COBRAProtein746 [PP1377] | -
Propanoyl-CoA:acetyl-CoA C-acyltransferase | Propanoyl-CoA + Acetyl-CoA <-> CoA + 2-Methylacetoacetyl-CoA | cytoplasm | - | COBRAProtein24 [PP2137] or COBRAProtein25 [PP3280] | -
(2S,3S)-3-Hydroxy-2-methylbutanoyl-CoA:NAD+ oxidoreductase | (2S,3S)-3-Hydroxy-2-methylbutanoyl-CoA + NAD+ <-> H+ + 2-Methylacetoacetyl-CoA + NADH | cytoplasm | - | COBRAProtein4 [PP2136] or COBRAProtein8 [PP2047] or COBRAProtein7 [PP0302] or COBRAProtein9 [PP2214] | -
Homoserine O-acetyltransferase | Acetyl-CoA + L-Homoserine <-> O-Acetyl-L-homoserine + CoA | cytoplasm | - | COBRAProtein251 [PP5097] | -
O-Acetyl-L-homoserine succinate-lyase (adding cysteine) | L-Cysteine + O-Acetyl-L-homoserine -> Acetate + L-Cystathionine + H+ | cytoplasm | - | COBRAProtein636 [PP0659] | -
O-Acetyl-L-homoserine acetate-lyase (adding methanethiol) | Hydrogen sulfide + O-Acetyl-L-homoserine -> Acetate + L-Homocysteine + H+ | cytoplasm | - | COBRAProtein636 [PP0659] or COBRAProtein899 [PP2528] | -
O-Acetyl-L-homoserine acetate-lyase (adding methanethiol) | O-Acetyl-L-homoserine + Methanethiol -> Acetate + L-Methionine + H+ | cytoplasm | - | COBRAProtein899 [PP2528] | -
Decanoyl-CoA:acetyl-CoA C-acyltransferase | Acetyl-CoA + Decanoyl-CoA <-> 3-Oxododecanoyl-CoA + CoA | cytoplasm | - | COBRAProtein24 [PP2137] or COBRAProtein25 [PP3280] | -
(S)-3-Hydroxydodecanoyl-CoA:NAD+ oxidoreductase | (S)-3-Hydroxydodecanoyl-CoA + NAD+ <-> H+ + 3-Oxododecanoyl-CoA + NADH | cytoplasm | - | COBRAProtein4 [PP2136] or COBRAProtein8 [PP2047] or COBRAProtein7 [PP0302] or COBRAProtein9 [PP2214] | -
Octanoyl-CoA:acetyl-CoA C-acyltransferase | Acetyl-CoA + Octanoyl-CoA <-> 3-Oxodecanoyl-CoA + CoA | cytoplasm | - | COBRAProtein24 [PP2137] or COBRAProtein25 [PP3280] | -
(S)-Hydroxydecanoyl-CoA:NAD+ oxidoreductase | (S)-Hydroxydecanoyl-CoA + NAD+ <-> H+ + 3-Oxodecanoyl-CoA + NADH | cytoplasm | - | COBRAProtein4 [PP2136] or COBRAProtein8 [PP2047] or COBRAProtein7 [PP0302] or COBRAProtein9 [PP2214] | -
Citrate oxaloacetate-lyase ((pro-3S)-CH2COO- -< acetyl-CoA) (R) | Oxaloacetate + H2O + Acetyl-CoA -> H+ + CoA + Citrate | cytoplasm | - | COBRAProtein349 [PP4194] | -
Citrate hydro-lyase | 3 H+ + Citrate <-> H2O + cis-Aconitate | cytoplasm | - | COBRAProtein243 [PP2336] or COBRAProtein253 [PP2339] or COBRAProtein252 [PP2112] | -
Isocitrate hydro-lyase | Isocitrate + 3 H+ <-> H2O + cis-Aconitate | cytoplasm | - | COBRAProtein243 [PP2336] or COBRAProtein253 [PP2339] or COBRAProtein252 [PP2112] | -
Acetyl-CoA:D-glucosamine-1-phosphate N-acetyltransferase | Acetyl-CoA + D-Glucosamine 1-phosphate -> N-Acetyl-D-glucosamine 1-phosphate + H+ + CoA | cytoplasm | - | COBRAProtein581 [PP5411] | -
UTP:N-acetyl-alpha-D-glucosamine-1-phosphate uridylyltransferase | N-Acetyl-D-glucosamine 1-phosphate + UTP + H+ -> Pyrophosphate + UDP-N-acetyl-D-glucosamine | cytoplasm | - | COBRAProtein581 [PP5411] | -
Phosphoenolpyruvate:UDP-N-acetyl-D-glucosamine1-carboxyvinyl-transferase | UDP-N-acetyl-D-glucosamine + Phosphoenolpyruvate <-> Orthophosphate + UDP-N-acetyl-3-(1-carboxyvinyl)-D-glucosamine | cytoplasm | - | COBRAProtein89 [PP0964] | -
UDP-N-acetylmuramate:NADP+ oxidoreductase (R) | NADPH + UDP-N-acetyl-3-(1-carboxyvinyl)-D-glucosamine + H+ -> UDP-N-acetylmuramate + NADP+ | cytoplasm | - | COBRAProtein403 [PP1904] | -
UDP-N-acetylmuramate:L-alanine ligase (ADP-forming) | UDP-N-acetylmuramate + L-Alanine + ATP -> ADP + UDP-N-acetylmuramoyl-L-alanine + Orthophosphate + H+ | cytoplasm | - | COBRAProtein490 [PP1338] | -
UDP-N-acetyl-D-glucosamine 2-epimerase | UDP-N-acetyl-D-glucosamine <-> UDP-N-acetyl-D-mannosamine | cytoplasm | - | COBRAProtein99 [PP1811] | -
MurAc(oyl-L-Ala-D-gamma-Glu-L-Lys-D-Ala-D-Ala)-diphospho-undecaprenol + UDP-N-acetyl-D-glucosamine >=< Undecaprenyl-diphospho-N-acetylmuramoyl-(N-acetylglucosamine)-L-alanyl-gamma-D-glutamyl-L-lysyl-D-alanyl-D-alanine + UDP | MurAc(oyl-L-Ala-D-gamma-Glu-L-Lys-D-Ala-D-Ala)-diphospho-undecaprenol + UDP-N-acetyl-D-glucosamine <-> UDP + Undecaprenyl-diphospho-N-acetylmuramoyl-(N-acetylglucosamine)-L-alanyl-gamma-D-glutamyl-L-lysyl-D-alanyl-D-alanine + H+ | cytoplasm | - | COBRAProtein236 [PP1337] | -
UDP-N-acetyl-D-glucosamine 2-epimerase | H2O + UDP-N-acetyl-D-glucosamine <-> UDP + N-Acetyl-D-mannosamine + H+ | cytoplasm | - | COBRAProtein99 [PP1811] | -
Undecaprenyl-diphospho-N-acetylmuramoyl-L-alanyl-D-glutamyl-meso-2,6-diaminopimeloyl-D-alanyl-D-alanine +UDP-N-acetyl-D-glucosamine >=< Undecaprenyl-diphospho-N-acetylmuramoyl-(N-acetylglucosamine)-L-alanyl-D-glutamyl-meso-2,6-diaminopimeloyl-D-alany | Undecaprenyl-diphospho-N-acetylmuramoyl-L-alanyl-D-glutamyl-meso-2,6-diaminopimeloyl-D-alanyl-D-alanine + UDP-N-acetyl-D-glucosamine -> UDP + Undecaprenyl-diphospho-N-acetylmuramoyl-(N-acetylglucosamine)-L-alanyl-D-glutamyl-meso-2,6-diaminopimeloyl-D-alanyl-D-alanine + H+ | cytoplasm | - | COBRAProtein236 [PP1337] | -
PPTGS | Undecaprenyl-diphospho-N-acetylmuramoyl-(N-acetylglucosamine)-L-alanyl-D-glutamyl-meso-2,6-diaminopimeloyl-D-alanyl-D-alanine -> di-trans,poly-cis-Undecaprenyl diphosphate + Peptidoglycan subunit of Escherichia coli + H+ | cytoplasm | - | - | -
Undecaprenyl-diphosphate phosphohydrolase | di-trans,poly-cis-Undecaprenyl diphosphate + H2O <-> Orthophosphate + Undecaprenyl phosphate + H+ | cytoplasm | - | COBRAProtein33 [PP2862] | -
UDPMurAc(oyl-L-Ala-D-gamma-Glu-L-Lys-D-Ala-D-Ala):undecaprenyl-phosphate phospho-N-acetylmuramoyl-pentapeptide-transferase | Undecaprenyl phosphate + UDP-N-acetylmuramoyl-L-alanyl-D-glutamyl-L-lysyl-D-alanyl-D-alanine <-> UMP + Undecaprenyl-diphospho-N-acetylmuramoyl-L-alanyl-D-glutamyl-L-lysyl-D-alanyl-D-alanine | cytoplasm | - | COBRAProtein118 [PP1334] | -
UDPMurAc(oyl-L-Ala-D-gamma-Glu-L-Lys-D-Ala-D-Ala):undecaprenyl-phosphate phospho-N-acetylmuramoyl-pentapeptide-transferase | Undecaprenyl phosphate + UDPMurAc(oyl-L-Ala-D-gamma-Glu-L-Lys-D-Ala-D-Ala) <-> MurAc(oyl-L-Ala-D-gamma-Glu-L-Lys-D-Ala-D-Ala)-diphospho-undecaprenol + UMP | cytoplasm | - | COBRAProtein118 [PP1334] | -
ATP:nucleoside-phosphate phosphotransferase | UMP + ATP <-> UDP + ADP | cytoplasm | - | COBRAProtein165 [PP1771] or COBRAProtein293 [PP1593] | -
Uridine 5'-monophosphate phosphohydrolase | H2O + UMP -> Orthophosphate + Uridine | cytoplasm | - | COBRAProtein166 [PP1414] or COBRAProtein167 [PP1620] or COBRAProtein168 [PP2531] | -
Undecaprenyl-diphospho-N-acetylmuramoyl-L-alanyl-D-glutamyl-L-lysyl-D-alanyl-D-alanine + UDP-N-acetyl-D-glucosamine >=< Undecaprenyl-diphospho-N-acetylmuramoyl-(N-acetylglucosamine)-L-alanyl-D-glutamyl-L-lysyl-D-alanyl-D-alanine + UDP | UDP-N-acetyl-D-glucosamine + Undecaprenyl-diphospho-N-acetylmuramoyl-L-alanyl-D-glutamyl-L-lysyl-D-alanyl-D-alanine -> UDP + Undecaprenyl-diphospho-N-acetylmuramoyl-(N-acetylglucosamine)-L-alanyl-D-glutamyl-L-lysyl-D-alanyl-D-alanine + H+ | cytoplasm | - | COBRAProtein236 [PP1337] | -
UDP-N-acetylglucosamine:undecaprenylphosphate N-acetylglucosamine -1-phosphate transfer | Undecaprenyl phosphate + UDP-N-acetyl-D-glucosamine -> UMP + N-Acetyl-D-glucosaminyldiphosphoundecaprenol | cytoplasm | - | COBRAProtein932 [PP1804] | -
GDP=D-rhamnose:GlcNac-pyrophosphorylundecaprenol rhamnotransferase | N-Acetyl-D-glucosaminyldiphosphoundecaprenol + GDP-6-deoxy-D-mannose -> GDP + Rha-(alpha1,4)-N-acetylglucosamine pyrophosphorylundecaprenol + H+ | cytoplasm | - | COBRAProtein924 [PP1802] | -
GDP-D-rhamnose:Rha-(alpha1,4)-N-acetylglucosamine pyrophosphorylundecaprenol rhamnotransferase | Rha-(alpha1,4)-N-acetylglucosamine pyrophosphorylundecaprenol + GDP-6-deoxy-D-mannose -> GDP + Rha-(alpha1,2)-Rha-(alpha1,4)-N-acetylglucosamine pyrophosphorylundecaprenol + H+ | cytoplasm | - | COBRAProtein527 [PP1780] | -
GDP-D-rhamnose:Rha(alpha1,3)-Rha-(alpha1,4)-N-acetylglucosamine pyrophosphorylundecaprenol rhamnotransferase | Rha-(alpha1,2)-Rha-(alpha1,4)-N-acetylglucosamine pyrophosphorylundecaprenol + GDP-6-deoxy-D-mannose -> GDP + Rha(alpha1,3)-Rha-(alpha1,2)-Rha-(alpha1,4)-N-acetylglucosamine pyrophosphorylundecaprenol + H+ | cytoplasm | - | COBRAProtein744 [PP1801] | -
Pseudomonas Common O polysaccharide detachment | H2O + Rha(alpha1,3)-Rha-(alpha1,2)-Rha-(alpha1,4)-N-acetylglucosamine pyrophosphorylundecaprenol -> N-Acetyl-D-glucosaminyldiphosphoundecaprenol + Pseudomonas Common O Polysaccharide | cytoplasm | - | - | -
UDP-D-GlcNAc dehydratase | UDP-N-acetyl-D-glucosamine -> H2O + UDP-2-acetamido-2,6-dideoxy-D-xylo-4-hexulose | cytoplasm | - | COBRAProtein468 [PP1805] | -
UDP-2-acetamido-2,6-dideoxy-D-xylo-4-hexulose reductase | UDP-2-acetamido-2,6-dideoxy-D-xylo-4-hexulose + H+ + NADH -> UDP-N-acetyl fucosamine + NAD+ | cytoplasm | - | COBRAProtein584 [PP1803] | -
acyl-[acyl-carrier-protein]-UDP-N-acetylglucosamine O-acyltransferase | UDP-N-acetyl-D-glucosamine + (R)-3-Hydroxydecanoyl-[acyl-carrier protein] -> UDP-3-O-(3OH-C10:0)-N-acetylglucosamine + acyl carrier protein | cytoplasm | - | COBRAProtein912 [PP1603] | -
UDP-3-0-acyl N-acetylglucosamine deacetylase | H2O + UDP-3-O-(3OH-C10:0)-N-acetylglucosamine -> Acetate + UDP-3-O-(3OH-C10:0)-D-glucosamine + H+ | cytoplasm | - | COBRAProtein961 [PP1343] | -
3-Carboxy-3-hydroxy-4-methylpentanoate3-methyl-2-oxobutanoate-lyase (CoA-acetylating) (R) | H2O + Acetyl-CoA + 3-Methyl-2-oxobutanoate -> 2-Isopropylmalate + H+ + CoA | cytoplasm | - | COBRAProtein681 [PP1025] | -
2-Isopropylmalate hydro-lyase | 2-Isopropylmalate <-> H2O + 2-Isopropylmaleate | cytoplasm | - | COBRAProtein71 [PP1986] and COBRAProtein70 [PP1985] | -
3-Isopropylmalate hydro-lyase | 3-Isopropylmalate <-> H2O + 2-Isopropylmaleate | cytoplasm | - | COBRAProtein71 [PP1986] and COBRAProtein70 [PP1985] | -
L-Malate glyoxylate-lyase (CoA-acetylating) (R) | H2O + Acetyl-CoA + Glyoxylate -> (S)-Malate + H+ + CoA | cytoplasm | - | COBRAProtein808 [PP0356] | -
(S)-Malate:NAD+ oxidoreductase | (S)-Malate + NAD+ <-> Oxaloacetate + H+ + NADH | cytoplasm | - | COBRAProtein263 [PP3591] or COBRAProtein262 [PP0654] | -
Oxaloacetate carboxy-lyase | Oxaloacetate + H+ -> Pyruvate + CO2 | cytoplasm | - | COBRAProtein628 [PP1389] | -
(R)-Lactate:NAD+ oxidoreductase | (R)-Lactate + NAD+ <-> Pyruvate + H+ + NADH | cytoplasm | - | COBRAProtein164 [PP1649] | -
D-4-Hydroxy-2-oxoglutarate glyoxylate-lyase | D-4-Hydroxy-2-oxoglutarate <-> Pyruvate + Glyoxylate + 2 H+ | cytoplasm | - | COBRAProtein169 [PP1024] | -
L-Alanine:3-oxopropanoate aminotransferase | L-Alanine + 3-Oxopropanoate <-> Pyruvate + beta-Alanine | cytoplasm | - | COBRAProtein69 [PP0596] | -
2-dehydro-3-deoxy-D-gluconate-6-phosphateD-glyceraldehyde-3-phosphate-lyase | 2-Dehydro-3-deoxy-6-phospho-D-gluconate <-> D-Glyceraldehyde 3-phosphate + Pyruvate | cytoplasm | - | COBRAProtein169 [PP1024] | -
L-Aspartate-4-semialdehyde hydro-lyase (adding pyruvate andcyclizing) | L-Aspartate 4-semialdehyde + Pyruvate -> 2 H2O + 2,3-Dihydrodipicolinate + H+ | cytoplasm | - | COBRAProtein424 [PP1257] or COBRAProtein425 [PP2036] or COBRAProtein423 [PP1237] | -
2,3,4,5-Tetrahydrodipicolinate:NADP+ oxidoreductase (R) | 2,3-Dihydrodipicolinate + NADPH + H+ -> 2,3,4,5-Tetrahydrodipicolinate + NADP+ | cytoplasm | - | COBRAProtein785 [PP4725] | -
Pyruvate:NAD+ 2-oxidoreductase (CoA-acetylating) | Pyruvate + CoA + NAD+ -> Acetyl-CoA + CO2 + NADH | cytoplasm | - | COBRAProtein528 [PP0338] and COBRAProtein529 [PP0339] and (COBRAProtein74 [PP4187] or COBRAProtein530 [PP5366]) | -
ATP:pyruvate,water phosphotransferase | H2O + Pyruvate + ATP -> Orthophosphate + AMP + 2 H+ + Phosphoenolpyruvate | cytoplasm | - | COBRAProtein598 [PP2082] | -
Phosphoenolpyruvate:3-phosphoshikimate5-O-(1-carboxyvinyl)-transferase | Shikimate 3-phosphate + Phosphoenolpyruvate <-> 5-O-(1-Carboxyvinyl)-3-phosphoshikimate + Orthophosphate | cytoplasm | - | COBRAProtein62 [PP1770] | -
5-O-(1-Carboxyvinyl)-3-phosphoshikimate phosphate-lyase | 5-O-(1-Carboxyvinyl)-3-phosphoshikimate -> Orthophosphate + Chorismate | cytoplasm | - | COBRAProtein962 [PP1830] | -
Chorismate:L-glutamine amido-ligase | Chorismate + L-Glutamine -> L-Glutamate + 4-amino-4-deoxychorismate | cytoplasm | - | COBRAProtein599 [PP2329] | -
4-amino-4-deoxychorismate pyruvate-lyase | 4-amino-4-deoxychorismate -> Pyruvate + 4-Aminobenzoate + H+ | cytoplasm | - | COBRAProtein883 [PP1917] | -
L-Cysteine L-homocysteine-lyase (deaminating) (R) | Pyruvate + NH4+ + Hydrogen sulfide -> H2O + L-Cysteine | cytoplasm | - | COBRAProtein568 [PP4594] | -
phosphopantothenate-cysteine ligase | CTP + D-4'-Phosphopantothenate + L-Cysteine -> Pyrophosphate + (R)-4'-Phosphopantothenoyl-L-cysteine + CMP + H+ | cytoplasm | - | COBRAProtein663 [PP5285] | -
N-[(R)-4'-Phosphopantothenoyl]-L-cysteine carboxy-lyase | (R)-4'-Phosphopantothenoyl-L-cysteine + H+ -> CO2 + Pantetheine 4'-phosphate | cytoplasm | - | COBRAProtein663 [PP5285] | -
ATP:pantetheine-4'-phosphate adenylyltransferase | Pantetheine 4'-phosphate + H+ + ATP <-> Pyrophosphate + Dephospho-CoA | cytoplasm | - | COBRAProtein226 [PP5123] | -
ATP:dephospho-CoA 3'-phosphotransferase | Dephospho-CoA + ATP -> ADP + H+ + CoA | cytoplasm | - | COBRAProtein506 [PP0631] | -
Cysteinyl-tRNA synthetase | L-Cysteine + ATP + tRNA(Cys) -> Pyrophosphate + AMP + L-Cysteinyl-tRNA(Cys) | cytoplasm | - | COBRAProtein807 [PP2905] | -
1-Deoxy-D-xylulose-5-phosphate pyruvate-lyase (carboxylating) | D-Glyceraldehyde 3-phosphate + Pyruvate + H+ -> CO2 + 1-Deoxy-D-xylulose 5-phosphate | cytoplasm | - | COBRAProtein845 [PP0527] | -
1-Deoxy-D-xylulose-5-phosphate isomeroreductase (R) | 1-Deoxy-D-xylulose 5-phosphate + NADPH + H+ -> 2-C-Methyl-D-erythritol 4-phosphate + NADP+ | cytoplasm | - | COBRAProtein348 [PP1597] | -
CTP: 2-C-Methyl-D-erythritol 4-phosphate cytidylyltransferase | CTP + 2-C-Methyl-D-erythritol 4-phosphate + H+ -> 4-(Cytidine 5'-diphospho)-2-C-methyl-D-erythritol + Pyrophosphate | cytoplasm | - | COBRAProtein696 [PP1614] | -
ATP: 4-(Cytidine 5'-diphospho)-2-C-methyl-D-erythritol2-phosphotransferase | 4-(Cytidine 5'-diphospho)-2-C-methyl-D-erythritol + ATP -> ADP + H+ + 2-Phospho-4-(cytidine 5'-diphospho)-2-C-methyl-D-erythritol | cytoplasm | - | COBRAProtein758 [PP0723] | -
2-Phospho-4-(cytidine 5'-diphospho)-2-C-methyl-D-erythritolCMP-lyase (cyclizing) | 2-Phospho-4-(cytidine 5'-diphospho)-2-C-methyl-D-erythritol -> 2-C-Methyl-D-erythritol 2,4-cyclodiphosphate + CMP | cytoplasm | - | COBRAProtein390 [PP1618] | -
2-C-Methyl-D-erythritol 2,4-cyclodiphosphate + 2 H+ >=<1-Hydroxy-2-methyl-2-butenyl 4-diphosphate + H2O | 2-C-Methyl-D-erythritol 2,4-cyclodiphosphate + H+ -> H2O + 1-Hydroxy-2-methyl-2-butenyl 4-diphosphate | cytoplasm | - | COBRAProtein928 [PP0853] | -
dimethyallyl diphosphate:NAD+ oxidoreductase (R) | 1-Hydroxy-2-methyl-2-butenyl 4-diphosphate + H+ + NADH <-> Dimethylallyl diphosphate + H2O + NAD+ | cytoplasm | - | COBRAProtein201 [PP0606] | -
Dimethylallyl-diphosphate:isopentenyl-diphosphatedimethylallyltranstransferase | Dimethylallyl diphosphate + Isopentenyl diphosphate -> Pyrophosphate + Geranyl diphosphate | cytoplasm | - | COBRAProtein700 [PP0528] | -
Geranyl-diphosphate:isopentenyl-diphosphate geranyltrans-transferase | Geranyl diphosphate + Isopentenyl diphosphate -> Pyrophosphate + trans,trans-Farnesyl diphosphate | cytoplasm | - | COBRAProtein700 [PP0528] | -
Farnesyl diphosphate:Isopentenyl diphosphate farnesyl transferase | trans,trans-Farnesyl diphosphate + 3 H+ + Isopentenyl diphosphate -> Pyrophosphate + trans,trans,cis-Geranylgeranyl diphosphate | cytoplasm | - | COBRAProtein711 [PP1595] | -
di-trans,poly-cis-Decaprenyl-diphosphate:isopentenyl-diphosphateundecaprenylcistransferase | trans,trans,cis-Geranylgeranyl diphosphate + 7 Isopentenyl diphosphate -> 7 Pyrophosphate + di-trans,poly-cis-Undecaprenyl diphosphate | cytoplasm | - | COBRAProtein711 [PP1595] | -
Octaprenyl pyrophosphate synthase | trans,trans-Farnesyl diphosphate + 5 Isopentenyl diphosphate -> 5 Pyrophosphate + all-trans-Octaprenyl diphosphate | cytoplasm | - | COBRAProtein751 [PP0687] | -
Hydroxybenzoate octaprenyltransferase | all-trans-Octaprenyl diphosphate + 4-Hydroxybenzoate -> Pyrophosphate + 3-Octaprenyl-4-hydroxybenzoate | cytoplasm | - | COBRAProtein658 [PP5318] | -
3-Octaprenyl-4-hydroxybenzoate >=< 2-Octaprenylphenol + CO2 | 3-Octaprenyl-4-hydroxybenzoate + H+ -> 2-Octaprenylphenol + CO2 | cytoplasm | - | COBRAProtein734 [PP5213] or COBRAProtein733 [PP0548] | -
1-Hydroxy-2-methyl-2-butenyl 4-diphosphate + 2 H+ >=<Isopentenyl diphosphate + H2O | 1-Hydroxy-2-methyl-2-butenyl 4-diphosphate + H+ + NADH <-> H2O + NAD+ + Isopentenyl diphosphate | cytoplasm | - | COBRAProtein201 [PP0606] | -
undecaprenyl-diphosphate synthase | all-trans-Decaprenyl diphosphate + Isopentenyl diphosphate -> Pyrophosphate + di-trans,poly-cis-Undecaprenyl diphosphate | cytoplasm | - | COBRAProtein711 [PP1595] | -